Fatty Acid Biosynthesis in Komagataella phaffii GS115
Subsystem of P. pastoris model iMT1026 v3 (27410/group-assignment-2021-group-8-malonic-acid-in-k-phaffii), a genome-scale metabolic model of Komagataella phaffii GS115. It holds 147 reactions and 30 genes.

reaction | equation | compartment | EC | gene rule | PMID
FACOAL260: fatty-acid--CoA ligase (n-C26:0) | ATP + CoA + hexacosanoate => Diphosphate + AMP + Hexacosanoyl-CoA | cytosol | 6.2.1.3 | PAS_chr2-1_0785 or PAS_chr4_0352 or PAS_chr1-4_0080 | -
FACOAL180p: fatty-acid--CoA ligase (octadecanoate) | CoA + ATP + octadecanoate => Diphosphate + AMP + Stearoyl-CoA | peroxisome | - | PAS_chr4_0352 or PAS_chr2-1_0545 | -
FACOAL240: fatty-acid--CoA ligase | ATP + CoA + tetracosanoate => Diphosphate + AMP + Tetracosanoyl-CoA | cytosol | - | PAS_chr2-1_0785 or PAS_chr4_0352 or PAS_chr1-4_0080 | -
FAE1_26: tetracosanoyl-CoA:malonyl-CoA C-acyltransferase | Malonyl-CoA + Tetracosanoyl-CoA => CO2 + CoA + 3-Oxohexacosyl-CoA | cytosol | 2.3.1.199 | PAS_chr3_0236 | -
FAE2_26: 3-hexacosanoyl-CoA reductase | H+ + NADPH + 3-Oxohexacosyl-CoA => NADP + (S)-3-Hydroxyhexacosyl-CoA | cytosol | 1.1.1.330 | PAS_chr4_0368 | -
FAE3_26: 3-Hydroxyhexacosanoyl-CoA dehydrogenase | (S)-3-Hydroxyhexacosyl-CoA => H2O + trans-hexacosa-2-enoyl-CoA | cytosol | 4.2.1.119 | PAS_chr3_0222 | -
FAE4_26: (2E)-hexacosanoyl-CoA reductase | H+ + NADPH + trans-hexacosa-2-enoyl-CoA => NADP + Hexacosanoyl-CoA | cytosol | 1.3.1.93 | PAS_chr4_0780 | -
FACOAL240p: fatty-acid--CoA ligase (n-C24:0), peroxisomal | CoA + ATP + tetracosanoate => Diphosphate + AMP + Tetracosanoyl-CoA | peroxisome | 6.2.1.3 | PAS_chr1-4_0080 | -
FACOAL100p: fatty-acid--CoA ligase (decanoate), peroxisomal | CoA + ATP + Decanoate => Diphosphate + AMP + Decanoyl-CoA | peroxisome | 6.2.1.3 | PAS_chr4_0352 | -
FACOAL120p: fatty-acid--CoA ligase (dodecanoate), peroxisomal | CoA + ATP + Dodecanoate => Diphosphate + AMP + Dodecanoyl-CoA | peroxisome | 6.2.1.3 | PAS_chr4_0352 | -
FACOAL140p: fatty-acid--CoA ligase (tetradecanoate), peroxisomal | CoA + ATP + tetradecanoate => Diphosphate + AMP + Tetradecanoyl-CoA | peroxisome | 6.2.1.3 | PAS_chr4_0352 | -
FACOAL141: fatty-acid--CoA ligase (tetradecenoate) | ATP + CoA + tetradecenoate => Diphosphate + AMP + Tetradecenoyl-CoA | cytosol | 6.2.1.3 | PAS_chr2-1_0785 | -
FACOAL160p: fatty-acid--CoA ligase (hexadecanoate), peroxisomal | CoA + ATP + Hexadecanoate => Diphosphate + AMP + Palmitoyl-CoA | peroxisome | 6.2.1.3 | PAS_chr4_0352 | -
FACOAL161: fatty-acid--CoA ligase (hexadecenoate) | ATP + CoA + Hexadecenoate => Diphosphate + AMP + Hexadecenoyl-CoA | cytosol | 6.2.1.3 | PAS_chr2-1_0785 | -
FACOAL80p: fatty-acid--CoA ligase (octanoate), peroxisomal | CoA + ATP + octanoate => Diphosphate + AMP + Octanoyl-CoA | peroxisome | 6.2.1.2 | PAS_chr4_0352 | -
3HAD100m: 3-hydroxyacyl-[acyl-carrier-protein] dehydratase (n-C10:0) | (3R)-3-Hydroxydecanoyl-[acyl-carrier protein] => H2O + trans-Dec-2-enoyl-[acp] | mitochondria | 4.2.1.58 | PAS_chr3_0631 | -
EAR100ym: enoyl-[acyl-carrier-protein] reductase (NADPH) (n-C10:0) | NADP + Decanoyl-ACP <=> H+ + NADPH + trans-Dec-2-enoyl-[acp] | mitochondria | 1.3.1.9 | PAS_chr4_0780 or PAS_chr4_0311 | -
3HAD120m: 3-hydroxyacyl-[acyl-carrier-protein] dehydratase (n-C12:0) | (R)-3-Hydroxydodecanoyl-[acp] => H2O + trans-Dodec-2-enoyl-[acp] | mitochondria | 4.2.1.58 | PAS_chr3_0631 | -
EAR120ym: enoyl-[acyl-carrier-protein] reductase (NADPH) (n-C12:0) | NADP + Dodecanoyl-ACP <=> H+ + NADPH + trans-Dodec-2-enoyl-[acp] | mitochondria | 1.3.1.9 | PAS_chr4_0780 or PAS_chr4_0311 | -
3HAD140m: 3-hydroxyacyl-[acyl-carrier-protein] dehydratase (n-C14:0) | (3R)-3-Hydroxytetradecanoyl-[acyl-carrier protein] => H2O + trans-Tetradec-2-enoyl-[acp] | mitochondria | 4.2.1.58 | PAS_chr3_0631 | -
EAR140ym: enoyl-[acyl-carrier-protein] reductase (NADPH) (n-C14:0) | NADP + Myristoyl-ACP <=> H+ + NADPH + trans-Tetradec-2-enoyl-[acp] | mitochondria | 1.3.1.9 | PAS_chr4_0780 or PAS_chr4_0311 | -
3HAD160m: 3-hydroxyacyl-[acyl-carrier-protein] dehydratase (n-C16:0) | (3R)-3-Hydroxypalmitoyl-[acyl-carrier protein] => H2O + trans-Hexadec-2-enoyl-[acp] | mitochondria | 4.2.1.58 | PAS_chr3_0631 | -
EAR160ym: enoyl-[acyl-carrier-protein] reductase (NADPH) (n-C16:0) | NADP + Palmitoyl-ACP <=> H+ + NADPH + trans-Hexadec-2-enoyl-[acp] | mitochondria | 1.3.1.9 | PAS_chr4_0780 or PAS_chr4_0311 | -
3HAD40m: 3-hydroxyacyl-[acyl-carrier-protein] dehydratase (n-C4:0) | (3R)-3-Hydroxybutanoyl-[acyl-carrier protein] => H2O + But-2-enoyl-[acyl-carrier protein] | mitochondria | 4.2.1.58 | PAS_chr3_0631 | -
EAR40ym: enoyl-[acyl-carrier-protein] reductase (NADPH) (n-C4:0) | NADP + Butyryl-[acp] <=> H+ + NADPH + But-2-enoyl-[acyl-carrier protein] | mitochondria | 1.3.1.9 | PAS_chr4_0780 or PAS_chr4_0311 | -
3HAD60m: 3-hydroxyacyl-[acyl-carrier-protein] dehydratase (n-C6:0) | (R)-3-Hydroxyhexanoyl-[acp] => H2O + trans-Hex-2-enoyl-[acp] | mitochondria | 4.2.1.58 | PAS_chr3_0631 | -
EAR60ym: enoyl-[acyl-carrier-protein] reductase (NADPH) (n-C6:0) | NADP + Hexanoyl-[acp] <=> H+ + NADPH + trans-Hex-2-enoyl-[acp] | mitochondria | 1.3.1.9 | PAS_chr4_0780 or PAS_chr4_0311 | -
3HAD80m: 3-hydroxyacyl-[acyl-carrier-protein] dehydratase (n-C8:0) | (3R)-3-Hydroxyoctanoyl-[acyl-carrier protein] => H2O + trans-Oct-2-enoyl-[acp] | mitochondria | 4.2.1.58 | PAS_chr3_0631 | -
EAR80ym: enoyl-[acyl-carrier-protein] reductase (NADPH) (n-C8:0) | NADP + Octanoyl-ACP <=> H+ + NADPH + trans-Oct-2-enoyl-[acp] | mitochondria | 1.3.1.9 | PAS_chr4_0780 or PAS_chr4_0311 | -
3OAR100m: 3-oxoacyl-[acyl-carrier-protein] reductase (n-C10:0) | NADP + (3R)-3-Hydroxydecanoyl-[acyl-carrier protein] <=> H+ + NADPH + 3-Oxodecanoyl-[acp] | mitochondria | 1.1.1.100 | PAS_chr2-1_0520 or PAS_chr2-1_0856 | -
3OAR120m: 3-oxoacyl-[acyl-carrier-protein] reductase (n-C12:0) | NADP + (R)-3-Hydroxydodecanoyl-[acp] <=> H+ + NADPH + 3-Oxododecanoyl-[acp] | mitochondria | 1.1.1.100 | PAS_chr2-1_0520 or PAS_chr2-1_0856 | -
3OAR140m: 3-oxoacyl-[acyl-carrier-protein] reductase (n-C14:0) | NADP + (3R)-3-Hydroxytetradecanoyl-[acyl-carrier protein] <=> H+ + NADPH + 3-Oxotetradecanoyl-[acp] | mitochondria | 1.1.1.100 | PAS_chr2-1_0520 or PAS_chr2-1_0856 | -
3OAR160m: 3-oxoacyl-[acyl-carrier-protein] reductase (n-C16:0) | NADP + (3R)-3-Hydroxypalmitoyl-[acyl-carrier protein] <=> H+ + NADPH + 3-Oxohexadecanoyl-[acp] | mitochondria | 1.1.1.100 | PAS_chr2-1_0520 or PAS_chr2-1_0856 | -
3OAR40m: 3-oxoacyl-[acyl-carrier-protein] reductase (n-C4:0) | NADP + (3R)-3-Hydroxybutanoyl-[acyl-carrier protein] <=> H+ + NADPH + Acetoacetyl-[acp] | mitochondria | 1.1.1.100 | PAS_chr2-1_0520 or PAS_chr2-1_0856 | -
3OAR60m: 3-oxoacyl-[acyl-carrier-protein] reductase (n-C6:0) | NADP + (R)-3-Hydroxyhexanoyl-[acp] <=> H+ + NADPH + 3-Oxohexanoyl-[acp] | mitochondria | 1.1.1.100 | PAS_chr2-1_0520 or PAS_chr2-1_0856 | -
3OAR80m: 3-oxoacyl-[acyl-carrier-protein] reductase (n-C8:0) | NADP + (3R)-3-Hydroxyoctanoyl-[acyl-carrier protein] <=> H+ + NADPH + 3-Oxooctanoyl-[acp] | mitochondria | 1.1.1.100 | PAS_chr2-1_0520 or PAS_chr2-1_0856 | -
FACOAL183: fatty-acid--CoA ligase (octadecatrienoate) | ATP + CoA + (9Z,12Z,15Z)-Octadecatrienoic acid => Diphosphate + AMP + (9Z,12Z,15Z)-Octadecatrienoyl-CoA | cytosol | 6.2.1.3 | PAS_chr2-1_0785 or PAS_chr4_0352 or PAS_chr1-4_0080 | -
DESAT18_10: Octadecatrienoyl-CoA desaturase (n-C18:2CoA -> n-C18:3CoA) | H+ + Oxygen + NADPH + (9Z,12Z,15Z)-Octadecatrienoyl-CoA => 2 H2O + NADP + stearidonyl-CoA | cytosol | 1.14.19.- | PAS_chr4_0052 or PAS_chr4_0743 | -
ACACT1: acetyl-CoA C-acetyltransferase | 2 Acetyl-CoA => CoA + Acetoacetyl-CoA | cytosol | 2.3.1.9 | PAS_chr1-4_0304 | -
ACCOACr: acetyl-CoA carboxylase, reversible reaction | ATP + Acetyl-CoA + Bicarbonate <=> H+ + Phosphate + ADP + Malonyl-CoA | cytosol | 6.4.1.2 | PAS_chr1-4_0249 | -
MCOATA: Malonyl-CoA-ACP transacylase | Malonyl-CoA + acyl carrier protein <=> CoA + Malonyl-[acyl-carrier protein] | cytosol | 2.3.1.39 | PAS_chr1-1_0008 and PAS_chr1-4_0295 | -
FAS1_4: Acetyl-[acyl-carrier-protein]:malonyl-[acyl-carrier-protein] | Acetyl-ACP + Malonyl-[acyl-carrier protein] => CO2 + acyl carrier protein + Acetoacetyl-[acp] | cytosol | 2.3.1.41 | PAS_chr1-4_0295 and PAS_chr1-1_0008 | -
ACOATA: Acetyl-CoA ACP transacylase | Acetyl-CoA + acyl carrier protein <=> CoA + Acetyl-ACP | cytosol | 2.3.1.38 | PAS_chr1-1_0008 and PAS_chr1-4_0295 | -
FA120ACPH: fatty-acyl-ACP hydrolase | H2O + Dodecanoyl-ACP <=> H+ + acyl carrier protein + Dodecanoate | cytosol | 2.3.1.85 | PAS_chr1-1_0008 and PAS_chr1-4_0295 | -
FA140ACPH: fatty-acyl-ACP hydrolase | H2O + Myristoyl-ACP <=> H+ + acyl carrier protein + tetradecanoate | cytosol | 3.1.2.14 | PAS_chr1-1_0008 and PAS_chr1-4_0295 | -
FA160ACPH: fatty-acyl-ACP hydrolase | H2O + Palmitoyl-ACP <=> H+ + Hexadecanoate + acyl carrier protein | cytosol | 2.3.1.85 | PAS_chr1-1_0008 and PAS_chr1-4_0295 | -
FA180ACPH: fatty-acyl-ACP hydrolase | H2O + Octadecanoyl-ACP <=> H+ + octadecanoate + acyl carrier protein | cytosol | 3.1.2.14 | PAS_chr1-1_0008 and PAS_chr1-4_0295 | -
FACOAL180: fatty-acid--CoA ligase (octadecanoate) | ATP + CoA + octadecanoate => Diphosphate + AMP + Stearoyl-CoA | cytosol | 6.2.1.3 | PAS_chr2-1_0785 or PAS_chr4_0352 or PAS_chr1-4_0080 | -
DESAT18: stearoyl-CoA desaturase (n-C18:0CoA -> n-C18:1CoA) | H+ + Oxygen + NADPH + Stearoyl-CoA => 2 H2O + NADP + Octadecenoyl-CoA | cytosol | 1.14.19.1 | PAS_chr2-1_0072 | -
FACOAE180: fatty-acid-CoA thioesterase (octadecanoate) | H2O + Stearoyl-CoA => H+ + CoA + octadecanoate | cytosol | 3.1.2.20 | PAS_chr2-2_0107 | -
FCYTDESAT18: steroyl-CoA,hydrogen-donor:oxygen oxidoreductase | 2 H+ + Oxygen + 2 Ferrocytochrome b5 + Stearoyl-CoA => 2 H2O + 2 Ferricytochrome b5 + Octadecenoyl-CoA | cytosol | 1.14.19.1 | PAS_chr4_0259 or PAS_chr2-1_0072 | -
FAE1_20: Stearoyl-CoA:malonyl-CoA C-acyltransferase | Malonyl-CoA + Stearoyl-CoA => CO2 + CoA + 3-oxoicosanoyl-CoA | cytosol | 2.3.1.199 | PAS_chr3_0602 | -
FAE2_20: 3-Eicosanoyl-CoA reductase | H+ + NADPH + 3-oxoicosanoyl-CoA => NADP + 3-Hydroxyeicosanoyl-CoA | cytosol | 1.1.1.330 | PAS_chr4_0368 | -
FAE3_20: 3-Hydroxyeicosanoyl-CoA dehydrogenase | 3-Hydroxyeicosanoyl-CoA => H2O + trans-Eicosa-2-enoyl-CoA | cytosol | 4.2.1.119 | PAS_chr3_0222 | -
FAE4_20: (2E)-Eicosanoyl-CoA reductase | H+ + NADPH + trans-Eicosa-2-enoyl-CoA => NADP + Eicosanoyl-CoA | cytosol | 1.3.1.93 | PAS_chr4_0780 | -
FAE1_22: Eicosanoyl-CoA:malonyl-CoA C-acyltransferase | Malonyl-CoA + Eicosanoyl-CoA => CO2 + CoA + 3-oxodocosanoyl-CoA | cytosol | 2.3.1.199 | PAS_chr3_0602 or PAS_chr3_0236 or PAS_chr3_1250 | -
FAE2_22: 3-Docosanoyl-CoA reductase | H+ + NADPH + 3-oxodocosanoyl-CoA => NADP + 3-Hydroxydocosanoyl-CoA | cytosol | 1.1.1.330 | PAS_chr4_0368 | -
FAE3_22: 3-Hydroxydocosanoyl-CoA dehydrogenase | 3-Hydroxydocosanoyl-CoA => H2O + trans-Docosa-2-enoyl-CoA | cytosol | 4.2.1.119 | PAS_chr3_0222 | -
FAE4_22: (2E)-Docosanoyl-CoA reductase | H+ + NADPH + trans-Docosa-2-enoyl-CoA => NADP + Docosanoyl-CoA | cytosol | 1.3.1.93 | PAS_chr4_0780 | -
FAE1_24: Docosanoyl-CoA:malonyl-CoA C-acyltransferase | Malonyl-CoA + Docosanoyl-CoA => CO2 + CoA + 3-oxotetracosanoyl-CoA | cytosol | 2.3.1.199 | PAS_chr3_0602 or PAS_chr3_0236 or PAS_chr3_1250 | -
FAE2_24: 3-tetracosanoyl-CoA reductase | H+ + NADPH + 3-oxotetracosanoyl-CoA => NADP + 3-Hydroxytetracosanoyl-CoA | cytosol | 1.1.1.330 | PAS_chr4_0368 | -
FAE3_24: 3-Hydroxytetracosanoyl-CoA dehydrogenase | 3-Hydroxytetracosanoyl-CoA => H2O + trans-Tetracosa-2-enoyl-CoA | cytosol | 4.2.1.119 | PAS_chr3_0222 | -
FAE4_24: (2E)-tetracosanoyl-CoA reductase | H+ + NADPH + trans-Tetracosa-2-enoyl-CoA => NADP + Tetracosanoyl-CoA | cytosol | 1.3.1.93 | PAS_chr4_0780 | -
FACOAL160: fatty-acid--CoA ligase (hexadecanoate) | ATP + CoA + Hexadecanoate => Diphosphate + AMP + Palmitoyl-CoA | cytosol | 6.2.1.3 | PAS_chr2-1_0785 or PAS_chr4_0352 or PAS_chr1-4_0080 | -
DESAT16: Palmitoyl-CoA desaturase (n-C16:0CoA -> n-C16:1CoA) | H+ + Oxygen + NADPH + Palmitoyl-CoA => 2 H2O + NADP + Hexadecenoyl-CoA | cytosol | 1.14.19.1 | PAS_chr2-1_0072 | -
FACOAE160: fatty-acid-CoA thioesterase (hexadecanoate) | H2O + Palmitoyl-CoA => H+ + CoA + Hexadecanoate | cytosol | 3.1.2.2 | PAS_chr2-2_0107 | -
FAE1_18: palmitoyl-CoA:malonyl-CoA C-acyltransferase | Malonyl-CoA + Palmitoyl-CoA => CO2 + CoA + 3-Oxooctadecanoyl-CoA | cytosol | 2.3.1.199 | PAS_chr3_0602 | -
FAE2_18: 3-octadecanoyl-CoA reductase | H+ + NADPH + 3-Oxooctadecanoyl-CoA => NADP + 3-Hydroxyoctadecanoyl-CoA | cytosol | 1.1.1.330 | PAS_chr4_0368 | -
FAE3_18: 3-Hydroxyoctadecanoyl-CoA dehydrogenase | 3-Hydroxyoctadecanoyl-CoA => H2O + trans-Octadec-2-enoyl-CoA | cytosol | 4.2.1.119 | PAS_chr3_0222 | -
FAE4_18: (2E)-octadecanoyl-CoA reductase | H+ + NADPH + trans-Octadec-2-enoyl-CoA => NADP + Stearoyl-CoA | cytosol | 1.3.1.93 | PAS_chr4_0780 | -
FACOAL140: fatty-acid--CoA ligase (tetradecanoate) | ATP + CoA + tetradecanoate => Diphosphate + AMP + Tetradecanoyl-CoA | cytosol | 6.2.1.3 | PAS_chr2-1_0785 | -
FACOAE140: fatty-acid-CoA thioesterase (tetradecanoate) | H2O + Tetradecanoyl-CoA => H+ + CoA + tetradecanoate | cytosol | 3.1.2.20 | PAS_chr2-2_0107 | -
DESAT14: Myristicoyl-CoA desaturase (n-C14:0CoA -> n-C14:1CoA) | H+ + Oxygen + NADPH + Tetradecanoyl-CoA => 2 H2O + NADP + Tetradecenoyl-CoA | cytosol | 1.3.1.38 | - | -
FAE1_16: tetradecanoyl-CoA:malonyl-CoA C-acyltransferase | Malonyl-CoA + Tetradecanoyl-CoA => CO2 + CoA + 3-Oxohexadecanoyl-CoA | cytosol | 2.3.1.199 | PAS_chr3_0602 | -
FAE2_16: 3-hexadecanoyl-CoA reductase | H+ + NADPH + 3-Oxohexadecanoyl-CoA => NADP + (S)-3-Hydroxyhexadecanoyl-CoA | cytosol | 1.1.1.330 | PAS_chr4_0368 | -
FAE3_16: 3-Hydroxyhexadecanoyl-CoA dehydrogenase | (S)-3-Hydroxyhexadecanoyl-CoA => H2O + trans-Hexadec-2-enoyl-CoA | cytosol | 4.2.1.119 | PAS_chr3_0222 | -
FAE4_16: (2E)-hexadecanoyl-CoA reductase | H+ + NADPH + trans-Hexadec-2-enoyl-CoA => NADP + Palmitoyl-CoA | cytosol | 1.3.1.93 | PAS_chr4_0780 | -
FAS2_4: (3R)-3-Hydroxybutanoyl-[acyl-carrier protein]:NADP+ oxidoreductase | H+ + NADPH + Acetoacetyl-[acp] => NADP + (3R)-3-Hydroxybutanoyl-[acyl-carrier protein] | cytosol | 1.1.1.100 | PAS_chr1-4_0295 and PAS_chr1-1_0008 | -
FAS3_4: (3R)-3-Hydroxybutanoyl-[acyl-carrier-protein] hydro-lyase | (3R)-3-Hydroxybutanoyl-[acyl-carrier protein] => H2O + But-2-enoyl-[acyl-carrier protein] | cytosol | 4.2.1.58 | PAS_chr1-4_0295 and PAS_chr1-1_0008 | -
FAS4_4: Butyryl-[acyl-carrier protein] reductase | H+ + NADPH + But-2-enoyl-[acyl-carrier protein] => NADP + Butyryl-[acp] | cytosol | 1.3.1.9 | PAS_chr1-4_0295 and PAS_chr1-1_0008 | -
FAS1_6: butyryl-[acyl-carrier protein]:malonyl-[acyl-carrier-protein] | Malonyl-[acyl-carrier protein] + Butyryl-[acp] => CO2 + acyl carrier protein + 3-Oxohexanoyl-[acp] | cytosol | 2.3.1.41 | PAS_chr1-4_0295 and PAS_chr1-1_0008 | -
FAS2_6: (3R)-3-Hydroxyhexanoyl-[acyl-carrier-protein]:NADP+ oxidoreductase | H+ + NADPH + 3-Oxohexanoyl-[acp] => NADP + (R)-3-Hydroxyhexanoyl-[acp] | cytosol | 1.1.1.100 | PAS_chr1-4_0295 and PAS_chr1-1_0008 | -
FAS3_6: (3R)-3-Hydroxyhexanoyl-[acyl-carrier-protein] hydro-lyase | (R)-3-Hydroxyhexanoyl-[acp] => H2O + trans-Hex-2-enoyl-[acp] | cytosol | 4.2.1.58 | PAS_chr1-4_0295 and PAS_chr1-1_0008 | -
FAS4_6: Hexanoyl-[acyl-carrier protein] reductase | H+ + NADPH + trans-Hex-2-enoyl-[acp] => NADP + Hexanoyl-[acp] | cytosol | 1.3.1.9 | PAS_chr1-4_0295 and PAS_chr1-1_0008 | -
FAS1_8: hexanoyl-[acyl-carrier protein]:malonyl-[acyl-carrier-protein] | Malonyl-[acyl-carrier protein] + Hexanoyl-[acp] => CO2 + acyl carrier protein + 3-Oxooctanoyl-[acp] | cytosol | 2.3.1.41 | PAS_chr1-4_0295 and PAS_chr1-1_0008 | -
FAS2_8: (3R)-3-Hydroxyoctanoyl-[acyl-carrier-protein]:NADP+ oxidoreductase | H+ + NADPH + 3-Oxooctanoyl-[acp] => NADP + (3R)-3-Hydroxyoctanoyl-[acyl-carrier protein] | cytosol | 1.1.1.100 | PAS_chr1-4_0295 and PAS_chr1-1_0008 | -
FAS3_8: (3R)-3-Hydroxyoctanoyl-[acyl-carrier-protein] hydro-lyase | (3R)-3-Hydroxyoctanoyl-[acyl-carrier protein] => H2O + trans-Oct-2-enoyl-[acp] | cytosol | 4.2.1.58 | PAS_chr1-4_0295 and PAS_chr1-1_0008 | -
FAS4_8: Octanoyl-[acyl-carrier protein] reductase | H+ + NADPH + trans-Oct-2-enoyl-[acp] => NADP + Octanoyl-ACP | cytosol | 1.3.1.9 | PAS_chr1-4_0295 and PAS_chr1-1_0008 | -
FAS1_10: Octanoyl-[acyl-carrier protein]:malonyl-[acyl-carrier-protein] | Malonyl-[acyl-carrier protein] + Octanoyl-ACP => CO2 + acyl carrier protein + 3-Oxodecanoyl-[acp] | cytosol | 2.3.1.41 | PAS_chr1-4_0295 and PAS_chr1-1_0008 | -
FAS2_10: (3R)-3-Hydroxydecanoyl-[acyl-carrier-protein]:NADP+ oxidoreductase | H+ + NADPH + 3-Oxodecanoyl-[acp] => NADP + (3R)-3-Hydroxydecanoyl-[acyl-carrier protein] | cytosol | 1.1.1.100 | PAS_chr1-4_0295 and PAS_chr1-1_0008 | -
FAS3_10: (3R)-3-Hydroxydecanoyl-[acyl-carrier-protein] hydro-lyase | (3R)-3-Hydroxydecanoyl-[acyl-carrier protein] => H2O + trans-Dec-2-enoyl-[acp] | cytosol | 4.2.1.58 | PAS_chr1-4_0295 and PAS_chr1-1_0008 | -
FAS4_10: Decanoyl-[acyl-carrier protein] reductase | H+ + NADPH + trans-Dec-2-enoyl-[acp] => NADP + Decanoyl-ACP | cytosol | 1.3.1.9 | PAS_chr1-4_0295 and PAS_chr1-1_0008 | -
FAS1_12: Decanoyl-[acyl-carrier protein]:malonyl-[acyl-carrier-protein] | Malonyl-[acyl-carrier protein] + Decanoyl-ACP => CO2 + acyl carrier protein + 3-Oxododecanoyl-[acp] | cytosol | 2.3.1.41 | PAS_chr1-4_0295 and PAS_chr1-1_0008 | -
FAS2_12: (3R)-3-Hydroxydodecanoyl-[acyl-carrier-protein]:NADP+ oxidoreductase | H+ + NADPH + 3-Oxododecanoyl-[acp] => NADP + (R)-3-Hydroxydodecanoyl-[acp] | cytosol | 1.1.1.100 | PAS_chr1-4_0295 and PAS_chr1-1_0008 | -
FAS3_12: (3R)-3-Hydroxydodecanoyl-[acyl-carrier-protein] hydro-lyase | (R)-3-Hydroxydodecanoyl-[acp] => H2O + trans-Dodec-2-enoyl-[acp] | cytosol | 4.2.1.58 | PAS_chr1-4_0295 and PAS_chr1-1_0008 | -
FAS4_12: Dodecanoyl-[acyl-carrier protein] reductase | H+ + NADPH + trans-Dodec-2-enoyl-[acp] => NADP + Dodecanoyl-ACP | cytosol | 1.3.1.9 | PAS_chr1-4_0295 and PAS_chr1-1_0008 | -
FAS1_14: dodecanoyl-[acyl-carrier-protein]:malonyl-[acyl-carrier-protein] | Malonyl-[acyl-carrier protein] + Dodecanoyl-ACP => CO2 + acyl carrier protein + 3-Oxotetradecanoyl-[acp] | cytosol | 2.3.1.41 | PAS_chr1-4_0295 and PAS_chr1-1_0008 | -
FAS2_14: (3R)-3-Hydroxytetradecanoyl-[acyl-carrier-protein]:NADP+ | H+ + NADPH + 3-Oxotetradecanoyl-[acp] => NADP + (3R)-3-Hydroxytetradecanoyl-[acyl-carrier protein] | cytosol | 1.1.1.100 | PAS_chr1-4_0295 and PAS_chr1-1_0008 | -
FAS3_14: (3R)-3-Hydroxymiristoyl-[acyl-carrier-protein] hydro-lyase | (3R)-3-Hydroxytetradecanoyl-[acyl-carrier protein] => H2O + trans-Tetradec-2-enoyl-[acp] | cytosol | 4.2.1.58 | PAS_chr1-4_0295 and PAS_chr1-1_0008 | -
FAS4_14: Tetradecanoyl-[acyl-carrier protein] reductase | H+ + NADPH + trans-Tetradec-2-enoyl-[acp] => NADP + Myristoyl-ACP | cytosol | 1.3.1.9 | PAS_chr1-4_0295 and PAS_chr1-1_0008 | -
FAS1_16: Tetradecanoyl-[acyl-carrier protein]:malonyl-[acyl-carrier-protein] | Malonyl-[acyl-carrier protein] + Myristoyl-ACP => CO2 + acyl carrier protein + 3-Oxohexadecanoyl-[acp] | cytosol | 2.3.1.41 | PAS_chr1-4_0295 and PAS_chr1-1_0008 | -
FAS2_16: (3R)-3-Hydroxypalmitoyl-[acyl-carrier-protein]:NADP+ oxidoreductase | H+ + NADPH + 3-Oxohexadecanoyl-[acp] => NADP + (3R)-3-Hydroxypalmitoyl-[acyl-carrier protein] | cytosol | 1.1.1.100 | PAS_chr1-4_0295 and PAS_chr1-1_0008 | -
FAS3_16: (3R)-3-Hydroxypalmitoyl-[acyl-carrier-protein] hydro-lyase | (3R)-3-Hydroxypalmitoyl-[acyl-carrier protein] => H2O + trans-Hexadec-2-enoyl-[acp] | cytosol | 4.2.1.58 | PAS_chr1-4_0295 and PAS_chr1-1_0008 | -
FAS4_16: Hexadecanoyl-[acyl-carrier protein]:malonyl-CoA | H+ + NADPH + trans-Hexadec-2-enoyl-[acp] => NADP + Palmitoyl-ACP | cytosol | 1.3.1.9 | PAS_chr1-4_0295 and PAS_chr1-1_0008 | -
FAS1_18: hexadecanoyl-[acyl-carrier-protein]:malonyl-[acyl-carrier-protein] | Malonyl-[acyl-carrier protein] + Palmitoyl-ACP => CO2 + acyl carrier protein + 3-Oxostearoyl-[acp] | cytosol | 2.3.1.41 | PAS_chr1-4_0295 and PAS_chr1-1_0008 | -
FAS2_18: (3R)-3-Hydroxystearoyl-[acyl-carrier-protein]:NADP+ oxidoreductase | H+ + NADPH + 3-Oxostearoyl-[acp] => NADP + 3-Hydroxyoctadecanoyl-[acp] | cytosol | 1.1.1.100 | PAS_chr1-4_0295 and PAS_chr1-1_0008 | -
FAS3_18: (3R)-3-hydroxystearoyl ACP dehydrase | 3-Hydroxyoctadecanoyl-[acp] => H2O + (2E)-Octadecenoyl-[acp] | cytosol | 4.2.1.58 | PAS_chr1-4_0295 and PAS_chr1-1_0008 | -
FAS4_18: Octadecanenoyl-[acyl-carrier protein] reductase | H+ + NADPH + (2E)-Octadecenoyl-[acp] => NADP + Octadecanoyl-ACP | cytosol | 1.3.1.9 | PAS_chr1-4_0295 and PAS_chr1-1_0008 | -
FAS5_18: Octadecanoyl CoA transferase | CoA + Octadecanoyl-ACP => Stearoyl-CoA + acyl carrier protein | cytosol | 2.3.1.- | PAS_chr1-4_0295 and PAS_chr1-1_0008 | -
FAS5_16: Hexadecanoyl CoA transferase | CoA + Palmitoyl-ACP => Palmitoyl-CoA + acyl carrier protein | cytosol | 2.3.1.- | PAS_chr1-4_0295 and PAS_chr1-1_0008 | -
FAS5_14: Tetradecanoyl CoA transferase | CoA + Myristoyl-ACP => acyl carrier protein + Tetradecanoyl-CoA | cytosol | 2.3.1.- | PAS_chr1-4_0295 and PAS_chr1-1_0008 | -
FAS5_12: Dodecanoyl CoA transfarase | CoA + Dodecanoyl-ACP => acyl carrier protein + Dodecanoyl-CoA | cytosol | 2.3.1.- | PAS_chr1-4_0295 and PAS_chr1-1_0008 | -
FAE1_14: dodecanoyl-CoA:malonyl-CoA C-acyltransferase | Malonyl-CoA + Dodecanoyl-CoA => CO2 + CoA + 3-Oxotetradecanoyl-CoA | cytosol | 2.3.1.199 | PAS_chr3_0602 | -
FAE2_14: 3-tetradecanoyl-CoA reductase | H+ + NADPH + 3-Oxotetradecanoyl-CoA => NADP + (S)-3-Hydroxytetradecanoyl-CoA | cytosol | 1.1.1.330 | PAS_chr4_0368 | -
FAE3_14: 3-Hydroxytetradecanoyl-CoA dehydrogenase | (S)-3-Hydroxytetradecanoyl-CoA => H2O + trans-Tetradec-2-enoyl-CoA | cytosol | 4.2.1.119 | PAS_chr3_0222 | -
FAE4_14: (2E)-tetradecanoyl-CoA reductase | H+ + NADPH + trans-Tetradec-2-enoyl-CoA => NADP + Tetradecanoyl-CoA | cytosol | 1.3.1.93 | PAS_chr4_0780 | -
CSNATm: carnitine O-aceyltransferase, mitochondrial | CoA + O-Acetylcarnitine <=> Acetyl-CoA + Carnitine | mitochondria | 2.3.1.7 | PAS_chr3_0069 or PAS_chr2-2_0355 | -
ACACT1m: acetyl-CoA C-acetyltransferase, mitochondrial | 2 Acetyl-CoA => CoA + Acetoacetyl-CoA | mitochondria | 2.3.1.9 | PAS_chr1-4_0304 | -
ACOATAm: Acetyl-CoA ACP transacylase | Acetyl-CoA + acyl carrier protein <=> CoA + Acetyl-ACP | mitochondria | 2.3.1.38 | PAS_chr3_0631 or PAS_chr3_1119 or PAS_chr2-1_0856 or PAS_chr2-1_0224 or PAS_chr4_0311 or PAS_chr4_0511 | -
KAS14m: beta-ketoacyl-ACP synthase | H+ + Acetyl-ACP + Malonyl-[acyl-carrier protein] => CO2 + acyl carrier protein + Acetoacetyl-[acp] | mitochondria | 2.3.1.179 | PAS_chr4_0511 | -
MCOATAm: Malonyl-CoA-ACP transacylase, mitochondrial | Malonyl-CoA + acyl carrier protein <=> CoA + Malonyl-[acyl-carrier protein] | mitochondria | 2.3.1.39 | PAS_chr3_0631 or PAS_chr3_1119 or PAS_chr2-1_0856 or PAS_chr2-1_0224 or PAS_chr4_0311 or PAS_chr4_0511 | -
3OAS100m: 3-oxoacyl-[acyl-carrier-protein] synthase (n-C10:0) | H+ + Malonyl-[acyl-carrier protein] + Octanoyl-ACP => CO2 + acyl carrier protein + 3-Oxodecanoyl-[acp] | mitochondria | 2.3.1.179 | PAS_chr4_0511 | -
3OAS120m: 3-oxoacyl-[acyl-carrier-protein] synthase (n-C12:0) | H+ + Malonyl-[acyl-carrier protein] + Decanoyl-ACP => CO2 + acyl carrier protein + 3-Oxododecanoyl-[acp] | mitochondria | 2.3.1.179 | PAS_chr4_0511 | -
3OAS140m: 3-oxoacyl-[acyl-carrier-protein] synthase (n-C14:0) | H+ + Malonyl-[acyl-carrier protein] + Dodecanoyl-ACP => CO2 + acyl carrier protein + 3-Oxotetradecanoyl-[acp] | mitochondria | 2.3.1.179 | PAS_chr4_0511 | -
3OAS160m: 3-oxoacyl-[acyl-carrier-protein] synthase (n-C16:0) | H+ + Malonyl-[acyl-carrier protein] + Myristoyl-ACP => CO2 + acyl carrier protein + 3-Oxohexadecanoyl-[acp] | mitochondria | 2.3.1.179 | PAS_chr4_0511 | -
3OAS180: 3-oxoacyl-[acyl-carrier-protein] synthase (n-C18:0) | H+ + Malonyl-[acyl-carrier protein] + Palmitoyl-ACP => CO2 + acyl carrier protein + 3-Oxostearoyl-[acp] | mitochondria | 2.3.1.179 | PAS_chr4_0511 | -
3OAR180m: 3-oxoacyl-[acyl-carrier-protein] reductase (n-C18:0) | H+ + NADPH + 3-Oxostearoyl-[acp] <=> NADP + 3-Hydroxyoctadecanoyl-[acp] | mitochondria | 1.1.1.100 | PAS_chr2-1_0520 or PAS_chr2-1_0856 | -
3HAD180m: 3-hydroxyacyl-[acyl-carrier-protein] dehydratase (n-C18:0) | 3-Hydroxyoctadecanoyl-[acp] => H2O + (2E)-Octadecenoyl-[acp] | mitochondria | 4.2.1.58 | PAS_chr3_0631 | -
EAR180xm: enoyl-[acyl-carrier-protein] reductase (NADH) (n-C18:0) | H+ + NADPH + (2E)-Octadecenoyl-[acp] <=> NADP + Octadecanoyl-ACP | mitochondria | 1.3.1.9 | PAS_chr4_0780 or PAS_chr4_0311 | -
3OAS60m: 3-oxoacyl-[acyl-carrier-protein] synthase (n-C6:0) | H+ + Malonyl-[acyl-carrier protein] + Butyryl-[acp] => CO2 + acyl carrier protein + 3-Oxohexanoyl-[acp] | mitochondria | 2.3.1.179 | PAS_chr4_0511 | -
3OAS80m: 3-oxoacyl-[acyl-carrier-protein] synthase (n-C8:0) | H+ + Malonyl-[acyl-carrier protein] + Hexanoyl-[acp] => CO2 + acyl carrier protein + 3-Oxooctanoyl-[acp] | mitochondria | 2.3.1.179 | PAS_chr4_0511 | -
ACCOACrm: Acetyl-Coa carboxylase, mitochondrial | ATP + Acetyl-CoA + Bicarbonate <=> H+ + Phosphate + ADP + Malonyl-CoA | mitochondria | 6.4.1.2 | PAS_chr1-4_0249 | -
CSNATr: carnitine O-acetyltransferase | Acetyl-CoA + Carnitine <=> CoA + O-Acetylcarnitine | cytosol | 2.3.1.7 | PAS_chr1-4_0074 or PAS_chr3_0761 | -
FACOAL181: fatty-acid--CoA ligase (octadecenoate) | ATP + CoA + octadecenoate => Diphosphate + AMP + Octadecenoyl-CoA | cytosol | 6.2.1.3 | PAS_chr2-1_0785 or PAS_chr4_0352 or PAS_chr1-4_0080 | -
FACOAL182: fatty-acid--CoA ligase (octadecynoate) | ATP + CoA + octadecadienoate => Diphosphate + AMP + Octadecynoyl-CoA | cytosol | 6.2.1.3 | PAS_chr2-1_0785 or PAS_chr4_0352 or PAS_chr1-4_0080 | -
FACOAL181p: fatty-acid--CoA ligase (octadecenoate) | CoA + ATP + octadecenoate => Diphosphate + AMP + Octadecenoyl-CoA | peroxisome | - | PAS_chr4_0352 or PAS_chr2-1_0545 | -
PTE181x: peroxisomal acyl-CoA thioesterase (C18:1) | H2O + Octadecenoyl-CoA => CoA + H+ + octadecenoate | peroxisome | - | PAS_chr2-1_0545 | -
FACOAL182p: fatty-acid--CoA ligase (octadecynoate) | CoA + ATP + octadecadienoate => Diphosphate + AMP + Octadecynoyl-CoA | peroxisome | - | PAS_chr4_0352 or PAS_chr2-1_0545 | -
PTE182x: peroxisomal acyl-CoA thioesterase (C18:2) | H2O + Octadecynoyl-CoA => CoA + H+ + octadecadienoate | peroxisome | - | PAS_chr2-1_0545 | -
FACOAL183p: fatty-acid--CoA ligase (octadecatrienoate) | CoA + ATP + (9Z,12Z,15Z)-Octadecatrienoic acid => Diphosphate + AMP + (9Z,12Z,15Z)-Octadecatrienoyl-CoA | peroxisome | - | PAS_chr4_0352 or PAS_chr2-1_0545 | -
PTE183x: peroxisomal acyl-CoA thioesterase (C18:3) | H2O + (9Z,12Z,15Z)-Octadecatrienoyl-CoA => CoA + H+ + (9Z,12Z,15Z)-Octadecatrienoic acid | peroxisome | - | PAS_chr2-1_0545 | -
PTE141x: peroxisomal acyl-CoA thioesterase (C14:1) | H2O + Tetradecenoyl-CoA => CoA + H+ + tetradecenoate | peroxisome | - | PAS_chr2-1_0545 | -
FACOAL141p: fatty-acid--CoA ligase (tetradecenoate), peroxisomal | CoA + ATP + tetradecenoate => Diphosphate + AMP + Tetradecenoyl-CoA | peroxisome | 6.2.1.3 | PAS_chr4_0352 | -
PTE161x: peroxisomal acyl-CoA thioesterase (C16:1) | H2O + Hexadecenoyl-CoA => CoA + H+ + Hexadecenoate | peroxisome | - | PAS_chr2-1_0545 | -
FACOAL161p: fatty-acid--CoA ligase (hexadecenoate), peroxisomal | CoA + ATP + Hexadecenoate => Diphosphate + AMP + Hexadecenoyl-CoA | peroxisome | 6.2.1.3 | PAS_chr4_0352 | -
PTE260x: peroxisomal acyl-CoA thioesterase (c26:0) | H2O + Hexacosanoyl-CoA => CoA + H+ + hexacosanoate | peroxisome | - | PAS_chr2-1_0545 | -
FACOAL260p: fatty-acid--CoA ligase (n-C26:0), peroxisomal | CoA + ATP + hexacosanoate => Diphosphate + AMP + Hexacosanoyl-CoA | peroxisome | 6.2.1.3 | PAS_chr1-4_0080 | -

Genes: PAS_chr2-2_0107, PAS_chr2-1_0785, PAS_chr4_0352, PAS_chr1-4_0080, PAS_chr2-1_0545, PAS_chr1-4_0304, PAS_chr2-1_0072, PAS_chr3_0631, PAS_chr2-1_0520, PAS_chr2-1_0856, PAS_chr4_0511, PAS_chr4_0052, PAS_chr4_0743, PAS_chr4_0780, PAS_chr4_0311, PAS_chr4_0259, PAS_chr1-4_0249, PAS_chr1-1_0008, PAS_chr1-4_0295, PAS_chr3_1119, PAS_chr2-1_0224, PAS_chr3_0069, PAS_chr2-2_0355, PAS_chr1-4_0074, PAS_chr3_0761, PAS_chr3_0602, PAS_chr3_0236, PAS_chr3_1250, PAS_chr4_0368, PAS_chr3_0222